Pathway: Metabolic pathways - Solidesulfovibrio magneticus (part 5 of 6)
KEGG pathway dma01100
Organism: Solidesulfovibrio magneticus (Prokaryotes > Bacteria > Thermodesulfobacteriota > Solidesulfovibrio)
The steps and any description are KEGG's general ones. This genome's genes are matched to them by orthology.

Further reactions
* Ubiquinone + NADH + H+ => Ubiquinol + NAD+. Ubiquinone + NADH + H+ + 4 H+ <=> Ubiquinol + NAD+ + 4 H+ (R11945, EC 7.1.1.2). Catalysed by NADH-quinone oxidoreductase subunit A: nuoA (DMR_13420), nuoA (DMR_27810); NADH-quinone oxidoreductase subunit B: nuoB (DMR_27800); NADH-quinone oxidoreductase subunit C: DMR_27790; NADH-quinone oxidoreductase subunit D: nuoD (DMR_27780); NADH-quinone oxidoreductase subunit E: DMR_07850, nuoE (DMR_13400); NADH-quinone oxidoreductase subunit F: DMR_07840, nuoF (DMR_13390); NADH-quinone oxidoreductase subunit G: nuoG (DMR_13380); NADH-quinone oxidoreductase subunit H: nuoH (DMR_13370), nuoH (DMR_27770); NADH-quinone oxidoreductase subunit I: DMR_08230, nuoI (DMR_13360), DMR_27760; NADH-quinone oxidoreductase subunit J: nuoJ (DMR_13350), nuoJ (DMR_27880); NADH-quinone oxidoreductase subunit K: nuoK (DMR_13340), nuoK (DMR_27870); NADH-quinone oxidoreductase subunit L: nuoL (DMR_13330); NADH-quinone oxidoreductase subunit M: nuoM (DMR_13320), nuoM (DMR_27830); NADH-quinone oxidoreductase subunit N: nuoN (DMR_13310), nuoN (DMR_27820); NADH-quinone oxidoreductase subunit B/C/D: DMR_13410.
* D-Ribose 5-phosphate <=> 5-Phospho-alpha-D-ribose 1-diphosphate. ATP + D-Ribose 5-phosphate <=> AMP + 5-Phospho-alpha-D-ribose 1-diphosphate (R01049, EC 2.7.6.1). Catalysed by ribose-phosphate pyrophosphokinase: prs (DMR_29430).
* 2-Oxoadipate <=> Glutaryl-CoA. 2-Oxoadipate + CoA + NAD+ <=> Glutaryl-CoA + CO2 + NADH + H+ (R01933, EC 1.2.1.-). Catalysed by dihydrolipoyl dehydrogenase: DMR_31800.
* Malonyl-[acyl-carrier protein] + Hexadecanoyl-[acp] <=> 3-Oxostearoyl-[acp]. Hexadecanoyl-[acp] + Malonyl-[acyl-carrier protein] <=> 3-Oxostearoyl-[acp] + Acyl-carrier protein + CO2 (R07762, EC 2.3.1.179). Catalysed by 3-oxoacyl-[acyl-carrier-protein] synthase II: fabF.
* 3-Oxostearoyl-[acp] <=> (3R)-3-Hydroxyoctadecanoyl-[acyl-carrier protein]. 3-Oxostearoyl-[acp] + NADPH + H+ <=> (3R)-3-Hydroxyoctadecanoyl-[acyl-carrier protein] + NADP+ (R07763, EC 1.1.1.100). Catalysed by 3-oxoacyl-[acyl-carrier protein] reductase: DMR_22790, fabG.
* (3R)-3-Hydroxyoctadecanoyl-[acyl-carrier protein] <=> (2E)-Octadecenoyl-[acp]. (3R)-3-Hydroxyoctadecanoyl-[acyl-carrier protein] <=> (2E)-Octadecenoyl-[acp] + H2O (R07764, EC 2.3.1.-, 4.2.1.-). Catalysed by 3-hydroxyacyl-[acyl-carrier-protein] dehydratase: fabZ.
* (2E)-Octadecenoyl-[acp] <=> Octadecanoyl-[acyl-carrier protein]. (2E)-Octadecenoyl-[acp] + NADH + H+ <=> Octadecanoyl-[acyl-carrier protein] + NAD+ (R07765, EC 1.3.1.9). Catalysed by enoyl-[acyl-carrier protein] reductase I: fabI.
* Octanoic acid <=> [Lipoyl-carrier protein E2]-N6-octanoyl-L-lysine. ATP + Octanoic acid + Lipoyl-carrier protein E2 <=> [Lipoyl-carrier protein E2]-N6-octanoyl-L-lysine + AMP + Diphosphate (R12429, EC 6.3.1.20). Catalysed by lipoate---protein ligase: lplA (DMR_11630).
* Retinol <=> Retinal. Retinol + NAD+ <=> Retinal + NADH + H+ (R02124, EC 1.1.1.1). Catalysed by alcohol dehydrogenase: DMR_02380.
* CoA <=> Acyl-carrier protein. CoA + Apo-[acyl-carrier protein] <=> Adenosine 3',5'-bisphosphate + Acyl-carrier protein (R01625, EC 2.7.8.7, 2.7.8.-). Catalysed by holo-[acyl-carrier protein] synthase: acpS (DMR_27550); 4'-phosphopantetheinyl transferase: DMR_01580.
* Pantetheine 4'-phosphate <=> Dephospho-CoA. Dephospho-CoA + H2O <=> Pantetheine 4'-phosphate + AMP (R03036, EC 3.6.1.9). Catalysed by nucleoside triphosphate diphosphatase: mazG (DMR_05590).
* 3-Oxopropanoate <=> beta-Alanine. beta-Alanine + 2-Oxoglutarate <=> 3-Oxopropanoate + L-Glutamate (R00908, EC 2.6.1.19). Catalysed by 4-aminobutyrate aminotransferase / (S)-3-amino-2-methylpropionate transaminase / 5-aminovalerate transaminase: gabT.
* Fumarate <=> L-Aspartate. L-Aspartate <=> Fumarate + Ammonia (R00490, EC 4.3.1.1). Catalysed by aspartate ammonia-lyase: aspA (DMR_00400), DMR_02490.
* L-Glutamate <=> L-Glutamine. L-Glutamine + H2O <=> L-Glutamate + Ammonia (R00256, EC 3.5.1.2, 6.3.5.5). Catalysed by carbamoyl-phosphate synthase large subunit: carB; carbamoyl-phosphate synthase small subunit: carA; phosphoribosylformylglycinamidine synthase subunit PurQ / glutaminase: purQ.
* L-Glutamate <=> D-Glutamate (R00260, EC 5.1.1.3). Catalysed by glutamate racemase: murI (DMR_07870).
* 2-Oxoglutarate <=> L-Glutamate. 2 L-Glutamate + NADP+ <=> L-Glutamine + 2-Oxoglutarate + NADPH + H+ (R00114, EC 1.4.1.13). Catalysed by glutamate synthase (NADPH) large chain: DMR_46030; glutamate synthase (NADPH) small chain: DMR_30990, gltD.
* L-Glutamate <=> (S)-1-Pyrroline-5-carboxylate. (S)-1-Pyrroline-5-carboxylate + NAD+ + 2 H2O <=> L-Glutamate + NADH + H+ (R00707, EC 1.2.1.88). Catalysed by RHH-type transcriptional regulator, proline utilization regulon repressor / proline dehydrogenase / delta 1-pyrroline-5-carboxylate dehydrogenase: putA.
* 2-Oxoglutarate <=> L-Glutamate. L-Glutamate + NAD+ + H2O <=> 2-Oxoglutarate + Ammonia + NADH + H+ (R00243, EC 1.4.1.2). Catalysed by glutamate dehydrogenase: DMR_20420.
* (4R)-4-Hydroxy-2-oxoglutarate <=> L-erythro-4-Hydroxyglutamate. L-erythro-4-Hydroxyglutamate + 2-Oxoglutarate <=> (4R)-4-Hydroxy-2-oxoglutarate + L-Glutamate (R05052, EC 2.6.1.1). Catalysed by aspartate aminotransferase: DMR_45930; aspartate aminotransferase: DMR_34740.
* L-erythro-4-Hydroxyglutamate <=> L-1-Pyrroline-3-hydroxy-5-carboxylate. L-1-Pyrroline-3-hydroxy-5-carboxylate + NAD+ + 2 H2O <=> L-erythro-4-Hydroxyglutamate + NADH + H+ (R04444, EC 1.2.1.88). Catalysed by RHH-type transcriptional regulator, proline utilization regulon repressor / proline dehydrogenase / delta 1-pyrroline-5-carboxylate dehydrogenase: putA.
* L-erythro-4-Hydroxyglutamate <=> L-1-Pyrroline-3-hydroxy-5-carboxylate. L-1-Pyrroline-3-hydroxy-5-carboxylate + NADP+ + 2 H2O <=> L-erythro-4-Hydroxyglutamate + NADPH + H+ (R04445, EC 1.2.1.88). Catalysed by RHH-type transcriptional regulator, proline utilization regulon repressor / proline dehydrogenase / delta 1-pyrroline-5-carboxylate dehydrogenase: putA.
* L-erythro-4-Hydroxyglutamate <=> L-4-Hydroxyglutamate semialdehyde. L-erythro-4-Hydroxyglutamate + NADH + H+ <=> L-4-Hydroxyglutamate semialdehyde + NAD+ + H2O (R05051, EC 1.2.1.88). Catalysed by RHH-type transcriptional regulator, proline utilization regulon repressor / proline dehydrogenase / delta 1-pyrroline-5-carboxylate dehydrogenase: putA.
* Glyoxylate <=> Glycolate. Glycolate + Acceptor <=> Glyoxylate + Reduced acceptor (R00476, EC 1.1.99.14). Catalysed by glycolate dehydrogenase FAD-linked subunit: DMR_07470, DMR_20060, DMR_31060; glycolate dehydrogenase iron-sulfur subunit: DMR_07460, DMR_20050.
* Hydroxypyruvate <=> 2-Hydroxy-3-oxopropanoate (R01394, EC 5.3.1.22). Catalysed by hydroxypyruvate isomerase: hyi (DMR_35010).
* Ammonia <=> Hydroxylamine. Ammonia + NAD+ + H2O <=> Hydroxylamine + NADH + H+ (R00143, EC 1.7.99.1). Catalysed by hydroxylamine reductase: DMR_35370.
* L-Aspartate <=> D-Aspartate (R00491, EC 5.1.1.13). Catalysed by aspartate racemase: DMR_02200.
* Acetate <=> Acetyl-CoA. ATP + Acetate + CoA <=> ADP + Acetyl-CoA + Orthophosphate (R00229, EC 6.2.1.13). Catalysed by acetate---CoA ligase (ADP-forming): DMR_20040.
* Acetate <=> Acetyl adenylate. ATP + Acetate <=> Diphosphate + Acetyl adenylate (R00316, EC 6.2.1.1). Catalysed by acetyl-CoA synthetase: acs, acsA.
* Acetyl adenylate <=> Acetyl-CoA. Acetyl adenylate + CoA <=> AMP + Acetyl-CoA (R00236, EC 6.2.1.1). Catalysed by acetyl-CoA synthetase: acs, acsA.
* Acetyl phosphate <=> Acetate. Acetyl phosphate + H2O <=> Acetate + Orthophosphate (R00317, EC 3.6.1.7). Catalysed by acylphosphatase: DMR_44660.
* Pyruvate <=> (R)-Lactate. (R)-Lactate + Acceptor <=> Pyruvate + Reduced acceptor (R00297, EC 1.1.99.6). Catalysed by D-lactate dehydrogenase: DMR_25980.
* Pyruvate <=> L-Cysteine. L-Cysteine + H2O <=> Hydrogen sulfide + Pyruvate + Ammonia (R00782, EC 4.4.1.13). Catalysed by cysteine-S-conjugate beta-lyase: metC.
* L-Cystine <=> Thiocysteine. L-Cystine + H2O <=> Pyruvate + Ammonia + Thiocysteine (R02408, EC 4.4.1.13). Catalysed by cysteine-S-conjugate beta-lyase: metC.
* L-Cysteate <=> 3-Sulfopyruvate. L-Cysteate + 2-Oxoglutarate <=> 3-Sulfopyruvate + L-Glutamate (R02433, EC 2.6.1.1). Catalysed by aspartate aminotransferase: DMR_45930; aspartate aminotransferase: DMR_34740.
* D-Alanine <=> D-Alanyl-D-alanine. ATP + 2 D-Alanine <=> ADP + Orthophosphate + D-Alanyl-D-alanine (R01150, EC 6.3.2.4). Catalysed by D-alanine-D-alanine ligase: ddl (DMR_20330).
* 3-Sulfinylpyruvate <=> 3-Sulfino-L-alanine. 3-Sulfino-L-alanine + 2-Oxoglutarate <=> 3-Sulfinylpyruvate + L-Glutamate (R02619, EC 2.6.1.1). Catalysed by aspartate aminotransferase: DMR_45930; aspartate aminotransferase: DMR_34740.
* L-Cysteine + [Enzyme]-cysteine <=> [Enzyme]-S-sulfanylcysteine. [Enzyme]-cysteine + L-Cysteine <=> [Enzyme]-S-sulfanylcysteine + L-Alanine (R07460, EC 2.8.1.7). Catalysed by cysteine desulfurase: nifS (DMR_17110), nifS (DMR_37100).
* Mercaptopyruvate <=> L-Cysteine. L-Cysteine + 2-Oxoglutarate <=> Mercaptopyruvate + Glutamate (R00896, EC 2.6.1.1). Catalysed by aspartate aminotransferase: DMR_45930; aspartate aminotransferase: DMR_34740.
* Phosphoenolpyruvate <=> Pyruvate. Nucleoside triphosphate + Pyruvate <=> NDP + Phosphoenolpyruvate (R02320, EC 2.7.1.40). Catalysed by pyruvate kinase: pyk.
* Oxaloacetate <=> L-Aspartate. L-Aspartate + H2O + Oxygen <=> Oxaloacetate + Ammonia + Hydrogen peroxide (R00357, EC 1.4.3.16). Catalysed by L-aspartate oxidase: nadB.
* L-Threonine O-3-phosphate <=> D-1-Aminopropan-2-ol O-phosphate. L-Threonine O-3-phosphate <=> D-1-Aminopropan-2-ol O-phosphate + CO2 (R06530, EC 4.1.1.81). Catalysed by threonine-phosphate decarboxylase: DMR_02680.
* Glyoxylate <=> Glycolate. Glycolate + NAD+ <=> Glyoxylate + NADH + H+ (R00717, EC 1.1.1.26). Catalysed by glyoxylate reductase: DMR_06460.
* 2-Oxoglutarate <=> Succinyl-CoA. 2-Oxoglutarate + CoA + NAD+ <=> Succinyl-CoA + CO2 + NADH + H+ (R08549, EC 1.2.1.105). Catalysed by dihydrolipoyl dehydrogenase: DMR_31800.
* D-Glutamate <=> D-Glutamine. D-Glutamine + H2O <=> D-Glutamate + Ammonia (R01579, EC 3.5.1.2). Catalysed by phosphoribosylformylglycinamidine synthase subunit PurQ / glutaminase: purQ.
* Long-chain acyl-[acyl-carrier protein] <=> 5'-Methylthioadenosine. Acyl-[acyl-carrier protein] + S-Adenosyl-L-methionine <=> Acyl-carrier protein + 5'-Methylthioadenosine + N-Acyl-L-homoserine lactone (R08940, EC 2.3.1.184). Catalysed by acyl homoserine lactone synthase: DMR_38490.
* 5'-Methylthioadenosine <=> 5'-S-Methyl-5'-thioinosine. 5'-Methylthioadenosine + H2O <=> 5'-S-Methyl-5'-thioinosine + Ammonia (R09660, EC 3.5.4.31). Catalysed by 5-methylthioadenosine/S-adenosylhomocysteine deaminase: DMR_26020.
* 2-Methylpropanoyl-CoA <=> 2-Methylprop-2-enoyl-CoA. 2-Methylpropanoyl-CoA + Acceptor <=> 2-Methylprop-2-enoyl-CoA + Reduced acceptor (R02661, EC 1.3.8.5). Catalysed by short-chain 2-methylacyl-CoA dehydrogenase: DMR_42700.
* (S)-Methylmalonate semialdehyde <=> L-3-Aminoisobutanoate. L-3-Aminoisobutanoate + 2-Oxoglutarate <=> (S)-Methylmalonate semialdehyde + L-Glutamate (R04188, EC 2.6.1.22). Catalysed by 4-aminobutyrate aminotransferase / (S)-3-amino-2-methylpropionate transaminase / 5-aminovalerate transaminase: gabT.
* (S)-4-Hydroxymandelate <=> 4-Hydroxyphenylglyoxylate. (S)-4-Hydroxymandelate + Oxygen <=> 4-Hydroxyphenylglyoxylate + Hydrogen peroxide (R06633, EC 1.1.3.46). Catalysed by 4-hydroxymandelate oxidase: DMR_21260.
* Itaconate <=> Itaconyl-CoA. ATP + Itaconate + CoA <=> ADP + Orthophosphate + Itaconyl-CoA (R02404, EC 6.2.1.5). Catalysed by succinyl-CoA synthetase alpha subunit: sucC_sucD.
* 6-Deoxy-5-ketofructose 1-phosphate <=> 2-Amino-3,7-dideoxy-D-threo-hept-6-ulosonic acid. L-Aspartate 4-semialdehyde + 6-Deoxy-5-ketofructose 1-phosphate <=> 2-Amino-3,7-dideoxy-D-threo-hept-6-ulosonic acid + Hydroxypyruvaldehyde phosphate (R08568, EC 2.2.1.10). Catalysed by fructose-bisphosphate aldolase / 2-amino-3,7-dideoxy-D-threo-hept-6-ulosonate synthase: DMR_05370, DMR_19010.
* 2-Amino-3,7-dideoxy-D-threo-hept-6-ulosonic acid <=> 3-Dehydroquinate. 2-Amino-3,7-dideoxy-D-threo-hept-6-ulosonic acid + H2O + NAD+ <=> 3-Dehydroquinate + Ammonia + NADH + H+ (R08569, EC 1.4.1.24). Catalysed by 3-dehydroquinate synthase II: DMR_05360.
* GTP <=> GMP. GTP + H2O <=> GMP + Diphosphate (R00426, EC 3.6.1.9). Catalysed by nucleoside triphosphate diphosphatase: mazG.
* GTP <=> Guanosine 3'-diphosphate 5'-triphosphate. ATP + GTP <=> AMP + Guanosine 3'-diphosphate 5'-triphosphate (R00429, EC 2.7.6.5). Catalysed by GTP diphosphokinase / guanosine-3',5'-bis(diphosphate) 3'-diphosphatase: relA (DMR_35950).
* Guanosine 3',5'-bis(diphosphate) <=> GDP. Guanosine 3',5'-bis(diphosphate) + H2O <=> GDP + Diphosphate (R00336, EC 3.1.7.2). Catalysed by GTP diphosphokinase / guanosine-3',5'-bis(diphosphate) 3'-diphosphatase: relA.
* GDP <=> GTP. GTP + Pyruvate <=> GDP + Phosphoenolpyruvate (R00430, EC 2.7.1.40). Catalysed by pyruvate kinase: pyk.
* GTP <=> 3',5'-Cyclic GMP. GTP <=> 3',5'-Cyclic GMP + Diphosphate (R00434, EC 4.6.1.1). Catalysed by adenylate cyclase: DMR_17700, DMR_40230; adenylate cyclase, class 1: DMR_25360; adenylate cyclase, class 2: cyaB (DMR_14050), cyaB (DMR_23740).
* Guanine <=> GMP. GMP + Diphosphate <=> Guanine + 5-Phospho-alpha-D-ribose 1-diphosphate (R01229, EC 2.4.2.8). Catalysed by hypoxanthine phosphoribosyltransferase: hpt (DMR_21160).
* Xanthine <=> Xanthosine 5'-phosphate. Xanthosine 5'-phosphate + Diphosphate <=> Xanthine + 5-Phospho-alpha-D-ribose 1-diphosphate (R02142, EC 2.4.2.8). Catalysed by hypoxanthine phosphoribosyltransferase: hpt.
* Xanthosine 5'-phosphate <=> Xanthosine. Xanthosine 5'-phosphate + H2O <=> Xanthosine + Orthophosphate (R02719, EC 3.1.3.5). Catalysed by 5'/3'-nucleotidase: surE; 5'-nucleotidase / UDP-sugar diphosphatase: DMR_43690.
* Xanthosine <=> Xanthine. Xanthosine + Orthophosphate <=> Xanthine + alpha-D-Ribose 1-phosphate (R02297, EC 2.4.2.1). Catalysed by purine-nucleoside phosphorylase: punA.
* dGTP <=> dGMP. dGTP + H2O <=> dGMP + Diphosphate (R01855, EC 3.6.1.-). Catalysed by XTP/dITP diphosphohydrolase: DMR_43210.
* Deoxyguanosine <=> dGMP. dGMP + H2O <=> Deoxyguanosine + Orthophosphate (R01968, EC 3.1.3.5). Catalysed by 5'/3'-nucleotidase: surE; 5'-nucleotidase / UDP-sugar diphosphatase: DMR_43690.
* Deoxyguanosine <=> Guanine. Deoxyguanosine + Orthophosphate <=> Guanine + 2-Deoxy-D-ribose 1-phosphate (R01969, EC 2.4.2.1). Catalysed by purine-nucleoside phosphorylase: punA.
* GTP <=> dGTP. GTP + Formate <=> dGTP + CO2 + H2O (R11633, EC 1.1.98.6). Catalysed by ribonucleoside-triphosphate reductase (formate): nrdD (DMR_44320), nrdD (DMR_44720).
* Tetrahydrofolate <=> 10-Formyltetrahydrofolate. 10-Formyltetrahydrofolate + H2O <=> Formate + Tetrahydrofolate (R00944, EC 3.5.1.10). Catalysed by formyltetrahydrofolate deformylase: purU (DMR_12050).
* Folinic acid <=> 5,10-Methenyltetrahydrofolate. ATP + Folinic acid + H+ <=> ADP + Orthophosphate + 5,10-Methenyltetrahydrofolate (R02301, EC 6.3.3.2). Catalysed by 5-formyltetrahydrofolate cyclo-ligase: DMR_23210.
* Tetrahydrofolate <=> 10-Formyltetrahydrofolate. L-Methionyl-tRNA + 10-Formyltetrahydrofolate <=> Tetrahydrofolate + N-Formylmethionyl-tRNA (R03940, EC 2.1.2.9). Catalysed by methionyl-tRNA formyltransferase: fmt (DMR_00300), DMR_40410.
* Tetrahydrofolate <=> 5,10-Methenyltetrahydrofolate. 5'-Phosphoribosylglycinamide + 5,10-Methenyltetrahydrofolate + H2O <=> 5'-Phosphoribosyl-N-formylglycinamide + Tetrahydrofolate (R04326, EC 2.1.2.2). Catalysed by phosphoribosylglycinamide formyltransferase 1: purN.
* L-Methionine <=> Methanethiol. O-Acetyl-L-homoserine + Methanethiol <=> L-Methionine + Acetate (R00651, EC 2.5.1.49). Catalysed by O-acetylhomoserine (thiol)-lyase: metY (DMR_07630).
* Hydrogen sulfide <=> Thiosulfate. Thiosulfate + Menaquinol <=> Sulfite + Hydrogen sulfide + Menaquinone (R10149, EC 1.8.5.5). Catalysed by thiosulfate reductase / polysulfide reductase chain A: phaA (DMR_08220).
* Adenylyl sulfate <=> P1,P4-Bis(5'-adenosyl)tetraphosphate. Adenylyl sulfate + ATP <=> Sulfate + P1,P4-Bis(5'-adenosyl)tetraphosphate (R01618, EC 2.7.7.53). Catalysed by ATP adenylyltransferase: DMR_21320, DMR_24830.
* AMP <=> Adenosine. ATP + Adenosine <=> ADP + AMP (R00185, EC 2.7.1.20). Catalysed by adenosine kinase: DMR_18910.
* Adenosine <=> Adenine. Adenosine + Orthophosphate <=> Adenine + alpha-D-Ribose 1-phosphate (R01561, EC 2.4.2.1). Catalysed by purine-nucleoside phosphorylase: punA; purine-nucleoside/S-methyl-5'-thioadenosine phosphorylase / adenosine deaminase: DMR_23220.
* AMP <=> Adenine. AMP + Diphosphate <=> Adenine + 5-Phospho-alpha-D-ribose 1-diphosphate (R00190, EC 2.4.2.7). Catalysed by adenine phosphoribosyltransferase: apt (DMR_26010).
* P1,P4-Bis(5'-adenosyl)tetraphosphate <=> ADP. ADP + ATP <=> Orthophosphate + P1,P4-Bis(5'-adenosyl)tetraphosphate (R00126, EC 2.7.7.53). Catalysed by ATP adenylyltransferase: DMR_21320, DMR_24830.
* ATP <=> AMP. ATP + H2O <=> AMP + Diphosphate (R00087, EC 3.6.1.9). Catalysed by nucleoside triphosphate diphosphatase: mazG.
* ATP <=> 3',5'-Cyclic AMP. ATP <=> 3',5'-Cyclic AMP + Diphosphate (R00089, EC 4.6.1.1). Catalysed by adenylate cyclase: DMR_17700, DMR_40230; adenylate cyclase, class 1: DMR_25360; adenylate cyclase, class 2: cyaB.
* dATP <=> dADP. dATP + Pyruvate <=> dADP + Phosphoenolpyruvate (R01138, EC 2.7.1.40). Catalysed by pyruvate kinase: pyk.
* dADP <=> dAMP. ATP + dAMP <=> ADP + dADP (R01547, EC 2.7.4.3). Catalysed by adenylate kinase: adk.
* dAMP <=> Deoxyadenosine. dAMP + H2O <=> Deoxyadenosine + Orthophosphate (R02088, EC 3.1.3.5). Catalysed by 5'/3'-nucleotidase: surE; 5'-nucleotidase / UDP-sugar diphosphatase: DMR_43690.
* Deoxyadenosine <=> Adenine. Deoxyadenosine + Orthophosphate <=> Adenine + 2-Deoxy-D-ribose 1-phosphate (R02557, EC 2.4.2.1). Catalysed by purine-nucleoside phosphorylase: punA.
* ATP <=> dATP. ATP + Formate <=> dATP + CO2 + H2O (R11634, EC 1.1.98.6). Catalysed by ribonucleoside-triphosphate reductase (formate): nrdD.
* Sulfite <=> Hydrogen sulfide. Sulfite + 3 NADH + 3 H+ <=> Hydrogen sulfide + 3 NAD+ + 3 H2O (R10146). Catalysed by anaerobic sulfite reductase subunit C: DMR_35330.
* 1-(5'-Phosphoribosyl)-5-amino-4-imidazolecarboxamide <=> 5-Amino-4-imidazolecarboxyamide. 1-(5'-Phosphoribosyl)-5-amino-4-imidazolecarboxamide + Diphosphate <=> 5-Amino-4-imidazolecarboxyamide + 5-Phospho-alpha-D-ribose 1-diphosphate (R04378, EC 2.4.2.7). Catalysed by adenine phosphoribosyltransferase: apt.
* Hypoxanthine <=> Adenine. Adenine + H2O <=> Hypoxanthine + Ammonia (R01244, EC 3.5.4.2). Catalysed by adenine deaminase: ade (DMR_21960).
* Hypoxanthine <=> Deoxyinosine. Deoxyinosine + Orthophosphate <=> Hypoxanthine + 2-Deoxy-D-ribose 1-phosphate (R02748, EC 2.4.2.1). Catalysed by purine-nucleoside phosphorylase: punA.
* IMP <=> Hypoxanthine. IMP + Diphosphate <=> Hypoxanthine + 5-Phospho-alpha-D-ribose 1-diphosphate (R01132, EC 2.4.2.8). Catalysed by hypoxanthine phosphoribosyltransferase: hpt.
* Dimethylallyl diphosphate <=> tRNA containing 6-isopentenyladenosine. Dimethylallyl diphosphate + tRNA adenine <=> Diphosphate + tRNA containing 6-isopentenyladenosine (R01122, EC 2.5.1.75). Catalysed by tRNA dimethylallyltransferase: miaA (DMR_21730).
* D-Fructose <=> D-Fructose 6-phosphate. ATP + D-Fructose <=> ADP + D-Fructose 6-phosphate (R00760, EC 2.7.1.4). Catalysed by fructokinase: scrK (DMR_43020).
* D-Fructose 1-phosphate <=> Glycerone phosphate. D-Fructose 1-phosphate <=> Glycerone phosphate + D-Glyceraldehyde (R02568, EC 4.1.2.13). Catalysed by fructose-bisphosphate aldolase, class II: DMR_45520; fructose-bisphosphate aldolase, class I: DMR_06140, fbaB; fructose-bisphosphate aldolase / 2-amino-3,7-dideoxy-D-threo-hept-6-ulosonate synthase: DMR_05370, DMR_19010.
* D-Mannose <=> D-Mannose 6-phosphate. Protein N(pi)-phospho-L-histidine + D-Mannose <=> Protein histidine + D-Mannose 6-phosphate (R02630, EC 2.7.1.191). Catalysed by mannose PTS system EIIA component: DMR_25830; mannose PTS system EIID component: DMR_07520.
* beta-D-Glucose <=> beta-D-Glucose 6-phosphate. ATP + beta-D-Glucose <=> ADP + beta-D-Glucose 6-phosphate (R01600, EC 2.7.1.2). Catalysed by glucokinase: DMR_11000.
* CTP <=> CMP. CTP + H2O <=> CMP + Diphosphate (R00515, EC 3.6.1.9, 3.6.1.-). Catalysed by nucleoside triphosphate diphosphatase: mazG; nucleoside triphosphate pyrophosphatase: DMR_31820.
* CMP <=> Cytidine. CMP + H2O <=> Cytidine + Orthophosphate (R00511, EC 3.1.3.5). Catalysed by 5'/3'-nucleotidase: surE; 5'-nucleotidase / UDP-sugar diphosphatase: DMR_43690.
* CDP <=> CMP. ATP + CMP <=> ADP + CDP (R00512, EC 2.7.4.25). Catalysed by CMP/dCMP kinase: cmk (DMR_39230).
* dUDP <=> dUMP. ATP + dUMP <=> ADP + dUDP (R02098, EC 2.7.4.9). Catalysed by dTMP kinase: tmk.
* dUMP <=> dCMP. dCMP + H2O <=> dUMP + Ammonia (R01663, EC 3.5.4.12). Catalysed by dCMP deaminase: dcd (DMR_05630).
* dUTP <=> UTP. UTP + Formate <=> dUTP + CO2 + H2O (R11635, EC 1.1.98.6). Catalysed by ribonucleoside-triphosphate reductase (formate): nrdD.
* CTP <=> dCTP. CTP + Formate <=> dCTP + CO2 + H2O (R11636, EC 1.1.98.6). Catalysed by ribonucleoside-triphosphate reductase (formate): nrdD.
* L-Pipecolate <=> Delta1-Piperideine-2-carboxylate. L-Pipecolate + NAD+ <=> Delta1-Piperideine-2-carboxylate + NADH + H+ (R02201, EC 1.5.1.1). Catalysed by 1-piperideine-2-carboxylate/1-pyrroline-2-carboxylate reductase [NAD(P)H]: ocd.
* D-Serine <=> Pyruvate. D-Serine <=> Pyruvate + Ammonia (R00221, EC 4.3.1.18). Catalysed by D-serine dehydratase: dsdA (DMR_17260).
* L-Serine <=> Dehydroalanine. L-Serine <=> Dehydroalanine + H2O (R00590, EC 4.3.1.17). Catalysed by L-serine dehydratase: DMR_15470.
* L-Serine <=> 5,10-Methylenetetrahydromethanopterin. L-Serine + 5,6,7,8-Tetrahydromethanopterin <=> 5,10-Methylenetetrahydromethanopterin + Glycine + H2O (R09099, EC 2.1.2.1). Catalysed by glycine hydroxymethyltransferase: glyA.
* D-Glycerate <=> 2-Hydroxy-3-oxopropanoate. D-Glycerate + NAD+ <=> 2-Hydroxy-3-oxopropanoate + NADH + H+ (R01745, EC 1.1.1.60). Catalysed by 2-hydroxy-3-oxopropionate reductase: DMR_35000.
* D-Glycerate <=> 2-Hydroxy-3-oxopropanoate. D-Glycerate + NADP+ <=> 2-Hydroxy-3-oxopropanoate + NADPH + H+ (R01747, EC 1.1.1.60). Catalysed by 2-hydroxy-3-oxopropionate reductase: DMR_35000.
* Chitobiose <=> N-Acetyl-D-glucosamine. Chitobiose + H2O <=> 2 N-Acetyl-D-glucosamine (R00022, EC 3.2.1.52). Catalysed by beta-N-acetylhexosaminidase: DMR_25620.
* Heme <=> Heme O. Heme + H2O + trans,trans-Farnesyl diphosphate <=> Heme O + Diphosphate (R07411, EC 2.5.1.141). Catalysed by heme o synthase: cyoE (DMR_14910).
* L-Proline <=> 1-Pyrroline-2-carboxylate. L-Proline + NAD+ <=> 1-Pyrroline-2-carboxylate + NADH + H+ (R01246, EC 1.5.1.1). Catalysed by 1-piperideine-2-carboxylate/1-pyrroline-2-carboxylate reductase [NAD(P)H]: ocd.
* L-Proline <=> 1-Pyrroline-2-carboxylate. L-Proline + NADP+ <=> 1-Pyrroline-2-carboxylate + NADPH + H+ (R01249, EC 1.5.1.1). Catalysed by 1-piperideine-2-carboxylate/1-pyrroline-2-carboxylate reductase [NAD(P)H]: ocd.
* Hydroxyproline <=> L-1-Pyrroline-3-hydroxy-5-carboxylate. Hydroxyproline + NAD+ <=> L-1-Pyrroline-3-hydroxy-5-carboxylate + NADH + H+ (R03291, EC 1.5.1.2). Catalysed by pyrroline-5-carboxylate reductase: proC.
* Hydroxyproline <=> L-1-Pyrroline-3-hydroxy-5-carboxylate. Hydroxyproline + NADP+ <=> L-1-Pyrroline-3-hydroxy-5-carboxylate + NADPH + H+ (R03293, EC 1.5.1.2). Catalysed by pyrroline-5-carboxylate reductase: proC.
* alpha-D-Ribose 1-phosphate <=> D-Ribose 5-phosphate (R01057, EC 5.4.2.2). Catalysed by phosphoglucomutase: pgm; phosphomannomutase / phosphoglucomutase: DMR_27100.
* UMP <=> UTP. UTP + H2O <=> UMP + Diphosphate (R00662, EC 3.6.1.9, 3.6.1.-). Catalysed by nucleoside triphosphate diphosphatase: mazG; nucleoside triphosphate pyrophosphatase: DMR_31820.
* UMP <=> Uridine. UMP + H2O <=> Uridine + Orthophosphate (R00963, EC 3.1.3.5). Catalysed by 5'/3'-nucleotidase: surE; 5'-nucleotidase / UDP-sugar diphosphatase: DMR_43690.
* UMP <=> Uracil. UMP + Diphosphate <=> Uracil + 5-Phospho-alpha-D-ribose 1-diphosphate (R00966, EC 2.4.2.9). Catalysed by uracil phosphoribosyltransferase: upp (DMR_08390); pyrimidine operon attenuation protein / uracil phosphoribosyltransferase: pyrR (DMR_38410).
* Riboflavin <=> FMN. FMN + H2O <=> Riboflavin + Orthophosphate (R00548, EC 3.1.3.2). Catalysed by acid phosphatase (class A): DMR_16890.
* Thiamin diphosphate <=> Thiamin monophosphate. Thiamin diphosphate + H2O <=> Thiamin monophosphate + Orthophosphate (R00615, EC 3.6.1.-). Catalysed by ribosome biogenesis GTPase / thiamine phosphate phosphatase: engC.
* Thiamin diphosphate <=> Thiamin triphosphate. Thiamin diphosphate + ADP <=> Thiamin triphosphate + AMP (R11319, EC 2.7.4.3). Catalysed by adenylate kinase: adk.
* Inositol 1-phosphate <=> myo-Inositol. Inositol 1-phosphate + H2O <=> myo-Inositol + Orthophosphate (R01185, EC 3.1.3.25). Catalysed by myo-inositol-1(or 4)-monophosphatase: suhB.
* Phosphatidyl-myo-inositol monomannoside <=> Triacylated phosphatidyl-myo-inositol monomannoside. Acyl-CoA + Phosphatidyl-myo-inositol monomannoside <=> CoA + Triacylated phosphatidyl-myo-inositol monomannoside (R12039, EC 2.3.1.265). Catalysed by phosphatidylinositol dimannoside acyltransferase: DMR_03010, DMR_46110.
* Triacylated phosphatidyl-myo-inositol monomannoside <=> Triacylated phosphatidyl-myo-inositol dimannoside. GDP-D-mannose + Triacylated phosphatidyl-myo-inositol monomannoside <=> GDP + Triacylated phosphatidyl-myo-inositol dimannoside (R12041, EC 2.4.1.346). Catalysed by phosphatidyl-myo-inositol dimannoside synthase: DMR_34950.
* Phosphatidyl-myo-inositol monomannoside <=> Phosphatidyl-myo-inositol dimannoside. GDP-D-mannose + Phosphatidyl-myo-inositol monomannoside <=> GDP + Phosphatidyl-myo-inositol dimannoside (R12040, EC 2.4.1.346). Catalysed by phosphatidyl-myo-inositol dimannoside synthase: DMR_34950.
* Phosphatidyl-myo-inositol dimannoside <=> Triacylated phosphatidyl-myo-inositol dimannoside. Acyl-CoA + Phosphatidyl-myo-inositol dimannoside <=> CoA + Triacylated phosphatidyl-myo-inositol dimannoside (R12042, EC 2.3.1.265). Catalysed by phosphatidylinositol dimannoside acyltransferase: DMR_03010, DMR_46110.
* Menaquinone <=> Menaquinol. Menaquinone + H+ + NADH <=> Menaquinol + NAD+ (R02964, EC 1.6.5.2). Catalysed by NAD(P)H dehydrogenase (quinone): DMR_26420; NAD(P)H dehydrogenase (quinone): wrbA (DMR_02110); NAD(P)H dehydrogenase (quinone): DMR_40020.
* 2-Polyprenyl-6-methoxy-1,4-benzoquinone <=> 2-Polyprenyl-3-methyl-6-methoxy-1,4-benzoquinone. 2-Polyprenyl-6-methoxy-1,4-benzoquinone + S-Adenosyl-L-methionine <=> 2-Polyprenyl-3-methyl-6-methoxy-1,4-benzoquinone + S-Adenosyl-L-homocysteine (R08774). Catalysed by demethylmenaquinone methyltransferase / 2-methoxy-6-polyprenyl-1,4-benzoquinol methylase: ubiE.
* Links Ubiquinol and Ubiquinone. 2 Ubiquinol + Oxygen + 4 H+ <=> 2 Ubiquinone + 2 H2O + 4 H+ (R11325, EC 7.1.1.7). Catalysed by cytochrome bd ubiquinol oxidase subunit I: cydA (DMR_06960), cydA (DMR_28300); cytochrome bd ubiquinol oxidase subunit II: cydB (DMR_06970), cydB (DMR_28310).
* Links Ubiquinol and Ubiquinone. 2 Ubiquinol + Oxygen + 8 H+ <=> 2 Ubiquinone + 2 H2O + 8 H+ (R11335, EC 7.1.1.3). Catalysed by cytochrome o ubiquinol oxidase subunit II: cyoA (DMR_14870); cytochrome o ubiquinol oxidase subunit I: cyoB (DMR_14880).
* L-Aspartate 4-semialdehyde <=> L-Homocysteine. Hydrogen sulfide + L-Aspartate 4-semialdehyde + 2 Reduced ferredoxin + 2 H+ <=> L-Homocysteine + H2O + 2 Oxidized ferredoxin (R12505, EC 2.8.1.16). Catalysed by L-aspartate semialdehyde sulfurtransferase: DMR_46290; L-aspartate semialdehyde sulfurtransferase ferredoxin: DMR_22210.
* meso-2,6-Diaminoheptanedioate <=> UDP-N-acetylmuramoyl-L-alanyl-gamma-D-glutamyl-meso-2,6-diaminopimelate. ATP + UDP-N-acetylmuramoyl-L-alanyl-D-glutamate + meso-2,6-Diaminoheptanedioate <=> ADP + Orthophosphate + UDP-N-acetylmuramoyl-L-alanyl-gamma-D-glutamyl-meso-2,6-diaminopimelate (R02788, EC 6.3.2.13). Catalysed by UDP-N-acetylmuramoyl-L-alanyl-D-glutamate--2,6-diaminopimelate ligase: murE (DMR_33320).
* UDP-N-acetylmuramoyl-L-alanyl-gamma-D-glutamyl-meso-2,6-diaminopimelate <=> UDP-N-acetylmuramoyl-L-alanyl-D-glutamyl-6-carboxy-L-lysyl-D-alanyl-D-alanine. ATP + UDP-N-acetylmuramoyl-L-alanyl-gamma-D-glutamyl-meso-2,6-diaminopimelate + D-Alanyl-D-alanine <=> ADP + Orthophosphate + UDP-N-acetylmuramoyl-L-alanyl-D-glutamyl-6-carboxy-L-lysyl-D-alanyl-D-alanine (R04617, EC 6.3.2.10). Catalysed by UDP-N-acetylmuramoyl-tripeptide--D-alanyl-D-alanine ligase: murF (DMR_33310).
* UDP-N-acetylmuramoyl-L-alanyl-D-glutamyl-6-carboxy-L-lysyl-D-alanyl-D-alanine <=> Undecaprenyl-diphospho-N-acetylmuramoyl-L-alanyl-D-glutamyl-meso-2,6-diaminopimeloyl-D-alanyl-D-alanine. UDP-N-acetylmuramoyl-L-alanyl-D-glutamyl-6-carboxy-L-lysyl-D-alanyl-D-alanine + di-trans,poly-cis-Undecaprenyl phosphate <=> UMP + Undecaprenyl-diphospho-N-acetylmuramoyl-L-alanyl-D-glutamyl-meso-2,6-diaminopimeloyl-D-alanyl-D-alanine (R05630, EC 2.7.8.13). Catalysed by phospho-N-acetylmuramoyl-pentapeptide-transferase: mraY (DMR_33300).
* Undecaprenyl-diphospho-N-acetylmuramoyl-L-alanyl-D-glutamyl-meso-2,6-diaminopimeloyl-D-alanyl-D-alanine <=> Undecaprenyl-diphospho-N-acetylmuramoyl-(N-acetylglucosamine)-L-alanyl-D-glutamyl-meso-2,6-diaminopimeloyl-D-alanyl-D-alanine. Undecaprenyl-diphospho-N-acetylmuramoyl-L-alanyl-D-glutamyl-meso-2,6-diaminopimeloyl-D-alanyl-D-alanine + UDP-N-acetyl-alpha-D-glucosamine <=> Undecaprenyl-diphospho-N-acetylmuramoyl-(N-acetylglucosamine)-L-alanyl-D-glutamyl-meso-2,6-diaminopimeloyl-D-alanyl-D-alanine + UDP (R05032, EC 2.4.1.227). Catalysed by UDP-N-acetylglucosamine--N-acetylmuramyl-(pentapeptide) pyrophosphoryl-undecaprenol N-acetylglucosamine transferase: murG (DMR_33270).
* UDP-glucose <=> D-Glucose 1-phosphate. UDP-glucose + H2O <=> UMP + D-Glucose 1-phosphate (R00287, EC 3.6.1.9). Catalysed by nucleoside triphosphate diphosphatase: mazG.
* O-Succinyl-L-homoserine <=> 2-Oxobutanoate. O-Succinyl-L-homoserine + H2O <=> 2-Oxobutanoate + Succinate + Ammonia (R00999, EC 2.5.1.48). Catalysed by cystathionine gamma-synthase: metC.
* O-Succinyl-L-homoserine <=> L-Homocysteine. O-Succinyl-L-homoserine + Hydrogen sulfide <=> L-Homocysteine + Succinate (R01288, EC 2.5.1.48). Catalysed by cystathionine gamma-synthase: metC.
